Vitamin B2 metabolism in Lactobacillus johnsonii NCC 533
Subsystem of AGORA2 Lactobacillus johnsonii NCC 533, a genome-scale metabolic model of Lactobacillus johnsonii NCC 533, version 2.01. It holds 5 reactions and 8 genes.
Reactions are grouped by the subsystem they have in other AGORA2 strains.

reaction | equation | compartment | EC | gene rule | PMID
FERO: Ferroxidase | 4 Fe2+ + 4 proton + O2 -> 4 Fe3+ + 2 Water | cytoplasm | 1.16.3.1 | 257314.11.peg.659 or 257314.11.peg.1538 or 257314.11.peg.1537 | -
GTPDPK: GTP diphosphokinase | ATP + GTP -> AMP + Guanosine 3-diphosphate 5-triphosphate + proton | cytoplasm | 2.7.6.5 | 257314.11.peg.1218 or 257314.11.peg.687 or 257314.11.peg.1426 | -
RBFK: Riboflavin Kinase | ATP + Riboflavin -> ADP + FMN + proton | cytoplasm | 2.7.1.26 | 257314.6.1302_17_19.peg | -
FMNAT: FMN Adenylyltransferase | ATP + FMN + proton -> Flavin adenine dinucleotide oxidized + Diphosphate | cytoplasm | 2.7.7.2 | 257314.6.1302_17_19.peg | -
FMNRx2: FMN reductase | FMN + proton + Nicotinamide adenine dinucleotide phosphate - reduced -> Reduced FMN + Nicotinamide adenine dinucleotide phosphate | cytoplasm | 1.5.1.29 | 257314.11.peg.270 | -

Genes: 257314.11.peg.659, 257314.11.peg.1538, 257314.11.peg.1537, 257314.6.1302_17_19.peg, 257314.11.peg.270, 257314.11.peg.1218, 257314.11.peg.687, 257314.11.peg.1426